Cardiolipin Biosynthesis CL(16:1(11Z)/16:1(9Z)/16:1(9Z)/22:0) (PW012702)

Organism: Saccharomyces cerevisiae S288C
Source: YMDB

Proteins
Probable 1-acyl-sn-glycerol-3-phosphate acyltransferase (SLC1, YDL052C, P33333); Glycerol-3-phosphate O-acyltransferase 1 (GPT1, YBL011W, P32784); Glycerol-3-phosphate O-acyltransferase 2 (GPT2, YKR067W, P36148); Lysophospholipid acyltransferase (ALE1, YOR175C, Q08548); CDP-diacylglycerol--glycerol-3-phosphate 3-phosphatidyltransferase (PGS1, YCL004W, P25578); Phosphatidate cytidylyltransferase (CDS1, YBR029C, P38221); Cardiolipin synthase (CRD1, YDL142C, Q07560); Lipase 5 (TGL5, YOR081C, Q12043); Lipase 4 (TGL4, YKR089C, P36165); Phosphatidylglycerophosphatase GEP4, mitochondrial (GEP4, YHR100C, P38812); Taz1p (N1NWI7); Cld1p (N1P9W4); Mitochondrial distribution and morphology protein 35 (MDM35, YKL053C-A, O60200); Mitochondrial distribution and morphology protein 10 (MDM10, YAL010C, P18409); Maintenance of mitochondrial morphology protein 1 (MMM1, YLL006W, P41800); Mitochondrial distribution and morphology protein 34 (MDM34, YGL219C, P53083); Phosphatidate cytidylyltransferase, mitochondrial (TAM41, YGR046W, P53230); Protein UPS1, mitochondrial (UPS1, YLR193C, Q05776); Lysophosphatidic acid:oleoyl-CoA acyltransferase 1 (LOA1, YPR139C, Q06508); Mitochondrial distribution and morphology protein 12 (MDM12, YOL009C, Q92328)

Metabolites
Coenzyme A; Glycerol 3-phosphate; Pyrophosphate; LPA(16:0/0:0); Cytidine triphosphate; Palmityl-CoA; Dihydroxyacetone phosphate; Cytidine monophosphate; NADPH; NADP; hexadec-2-enoyl-CoA; palmitoyl-CoA; hydron; water; phosphate; PA(16:0/16:1(9Z)); CL(16:1(11Z)/16:1(9Z)/16:1(9Z)/22:0); 1-MLCL(0:0/16:0/16:0/16:0); 2-MLCL(16:0/16:0/16:0/0:0); CDP-DG(16:1(11Z)/16:1(9Z)); CDP-DG(16:1(9Z)/22:0); PA(16:1(11Z)/16:1(9Z)); PGP(16:1(11Z)/16:1(9Z)); PG(16:1(11Z)/16:1(9Z)); Glycerone phosphate

Reactions of these enzymes among the pathway's metabolites
1. PA(16:1(11Z)/16:1(9Z)) + Hydrogen Ion + Cytidine triphosphate => Pyrophosphate + CDP-DG(16:1(11Z)/16:1(9Z)); enzyme: Phosphatidate cytidylyltransferase (CDS1), Phosphatidate cytidylyltransferase, mitochondrial (TAM41)
2. CDP-DG(16:1(11Z)/16:1(9Z)) + Glycerol 3-phosphate => PGP(16:1(11Z)/16:1(9Z)) + Hydrogen Ion + Cytidine monophosphate; enzyme: CDP-diacylglycerol--glycerol-3-phosphate 3-phosphatidyltransferase (PGS1)
3. PGP(16:1(11Z)/16:1(9Z)) + Water => Phosphate + PG(16:1(11Z)/16:1(9Z)); enzyme: Phosphatidylglycerophosphatase GEP4, mitochondrial (GEP4)
4. PG(16:1(11Z)/16:1(9Z)) + CDP-DG(16:1(9Z)/22:0) => Cytidine monophosphate + Hydrogen Ion + CL(16:1(11Z)/16:1(9Z)/16:1(9Z)/22:0); enzyme: Cardiolipin synthase (CRD1)
5. CL(16:1(11Z)/16:1(9Z)/16:1(9Z)/22:0) => 1-MLCL(0:0/16:0/16:0/16:0); enzyme: Cld1p (N1P9W4)
6. 2-MLCL(16:0/16:0/16:0/0:0) => CL(16:1(11Z)/16:1(9Z)/16:1(9Z)/22:0); enzyme: Taz1p (N1NWI7)